BiGGr 562_48216, a genome-scale metabolic model of Escherichia coli (genome 562.48216): subsystems with one or two reactions
The model file names no subsystems; reactions are grouped by the subsystem or pathway that their identifiers have in BiGG, VMH, KEGG or MetaCyc, so a group may be only a fragment of its pathway.

Inorganic polyphosphates metabolism
1. inorganic diphosphatase
   H2O + diphosphate(3-) → hydron + 2 phosphate  (cytosol)
   Genes: DMHIMHME_01098 or DMHIMHME_01303 or DMHIMHME_04210

Vitamins & Cofactor Biosynthesis
1. malate dehydrogenase, EC 1.1.1.299, 1.1.1.37
   (S)-malate(2-) + NAD(1-) ⇌ hydron + NADH(2-) + oxaloacetate(2-)  (cytosol)
   Genes: DMHIMHME_00487

Nicotinate and nicotinamide metabolism
1. NAD diphosphatase, EC 3.6.1.22, 3.6.1.9
   H2O + NAD(1-) → adenosine 5'-monophosphate(2-) + 2 hydron + NMN(-)  (cytosol)
   Genes: DMHIMHME_04486 or DMHIMHME_01372

Cell Wall/Membrane/Envelope Metabolism
1. UDP-N-acetylglucosamine 1-carboxyvinyltransferase
   phosphonatoenolpyruvate + UDP-N-acetyl-alpha-D-glucosamine(2-) → phosphate + UDP-N-acetyl-3-O-(1-carboxylatovinyl)-alpha-D-glucosamine(3-)  (cytosol)
   Genes: DMHIMHME_00526

Folate biosynthesis
1. 6-hydroxymethyl-dihydropterin pyrophosphokinase
   2-amino-6-(hydroxymethyl)-7,8-dihydropteridin-4-ol + ATP(4-) → (2-amino-4-hydroxy-7,8-dihydropteridin-6-yl)methyl diphosphate(3-) + adenosine 5'-monophosphate(2-) + hydron  (cytosol)
   Genes: DMHIMHME_03832

Nucleotides and nucleic acids
1. uricase, EC 1.7.3.3
   2 H2O + dioxygen + 7H-purine-2,6,8-triol → 1-(5-hydroxy-2-oxo-2,3-dihydroimidazol-4-yl)urea + CO2 + hydrogen peroxide  (cytosol)

Carbohydrate Metabolism
1. Phosphofructokinase
   ATP(4-) + D-tagatopyranose 1-phosphate(2-) → ADP(3-) + hydron + D-tagatofuranose 1,6-bisphosphate(4-)  (cytosol)
   Genes: DMHIMHME_04569

Pyrimidine metabolism
1. aspartate carbamoyltransferase, EC 2.1.3.2
   L-aspartate(1-) + carbamoyl phosphate(2-) → N-carbamoyl-L-aspartate(2-) + hydron + phosphate  (cytosol)
   Genes: (DMHIMHME_04193 and DMHIMHME_04192) or DMHIMHME_04192

Amino Acid Metabolism
1. threonine synthase
   H2O + O-phosphonato-L-homoserine(2-) → phosphate + L-threonine zwitterion  (cytosol)
   Genes: DMHIMHME_03978
2. histidinol-phosphatase
   H2O + L-histidinol phosphate(1-) → L-histidinol(1+) + phosphate  (cytosol)
   Genes: DMHIMHME_01743

Glycine, serine and threonine metabolism
1. betaine-aldehyde dehydrogenase, EC 1.2.1.8
   betaine aldehyde + H2O + NAD(1-) → glycine betaine + 2 hydron + NADH(2-)  (cytosol)
   Genes: DMHIMHME_03646

Alternate Carbon and Nitrogen source, Amines and Polyamines Metabolism
1. betaine-aldehyde dehydrogenase, EC 1.2.1.8
   betaine aldehyde + H2O + NADP(3-) → glycine betaine + 2 hydron + NADPH(4-)  (cytosol)
   Genes: DMHIMHME_03646

Galactose metabolism
1. a-galactosidase (melibiose), EC 3.2.1.20, 3.2.1.22
   H2O + melibiose → alpha-D-galactose + D-glucopyranose  (cytosol)
   Genes: DMHIMHME_04333

Amino acids and related molecules
1. phosphoribosyl-AMP cyclohydrolase, EC 3.5.4.19
   H2O + 1-(5-phosphonato-beta-D-ribosyl)-5'-AMP(4-) → 1-(5-phospho-beta-D-ribosyl)-5-[(5-phospho-beta-D-ribosylamino)methylideneamino]imidazole-4-carboxamide(4-)  (cytosol)
   Genes: DMHIMHME_01739

ROS Detoxification
1. catalase, EC 1.11.1.21, 1.11.1.6
   2 hydrogen peroxide → 2 H2O + dioxygen  (cytosol)
   Genes: DMHIMHME_02128 or DMHIMHME_04541

Other Amino Acid Metabolism
1. choline dehydrogenase, EC 1.1.1, 1.1.1.1
   choline + NAD(1-) → betaine aldehyde + hydron + NADH(2-)  (cytosol)
   Genes: DMHIMHME_03647

Carbohydrates and related molecules
1. gluconokinase, EC 2.7.1.12
   ATP(4-) + D-gluconate → 6-phosphonatooxy-D-gluconate + ADP(3-) + hydron  (cytosol)
   Genes: DMHIMHME_00282
2. tartronate semialdehyde reductase, EC 1.1.1, 1.1.1.60
   2-hydroxy-3-oxopropanoate + hydron + NADH(2-) ⇌ D-glycerate + NAD(1-)  (cytosol)
   Genes: DMHIMHME_03466 or DMHIMHME_00588

Alternate Carbon
1. Trans-aconitate methyltransferase, EC 2.1.1.144
   trans-aconitate(3-) + (S)-S-adenosyl-L-methionine → (2E)-3-(methoxycarbonyl)pent-2-enedioate(2-) + S-adenosyl-L-homocysteine zwitterion  (cytosol)
   Genes: DMHIMHME_02304
2. aconitate isomerase (spontaneous), EC 5.3.3.7
   trans-aconitate(3-) ⇌ cis-aconitate(3-)  (cytosol)
   Genes: none (spontaneous)

Biomass and maintenance functions
1. ATP maintenance requirement, EC 3.6.1.15, 3.6.1.3, 3.6.1.5
   ATP(4-) + H2O → ADP(3-) + hydron + phosphate  (cytosol)

Glutathione metabolism
1. glutathione peridoxase, EC 1.11.1.9
   2 glutathionate(1-) + hydrogen peroxide → glutathione disulfide(2-) + 2 H2O  (cytosol)
   Genes: DMHIMHME_02148

Vitamin B6 metabolism
1. Pyridoxine:NADP+4-oxidoreductase, EC 1.1.1.65
   NADP(3-) + pyridoxine → hydron + NADPH(4-) + pyridoxal  (cytosol)
   Genes: DMHIMHME_02381

Benzoate degradation
1. 3-oxoadipyl-CoA thiolase, EC 2.3.1.16, 2.3.1.174
   coenzyme A(4-) + 3-oxoadipyl-CoA(5-) → acetyl-CoA(4-) + succinyl-CoA(5-)  (cytosol)
   Genes: GAP